Cardiolipin Biosynthesis CL(i-13:0/i-14:0/a-13:0/i-21:0) (SMP0057562, PW058483)

Organism: Homo sapiens
Category: Disease

Summary
Cardiolipin (CL) is an important component of the inner mitochondrial membrane where it constitutes about 20% of the total lipid composition. It is essential for the optimal function of numerous enzymes that are involved in mitochondrial energy metabolism. (Wikipedia) Cardiolipin biosynthesis occurs mainly in the mitochondria, but there also exists an alternative synthesis route for CDP-diacylglycerol that takes place in the endoplasmic reticulum. This second route may supplement this pathway. All membrane-localized enzymes are coloured dark green in the image. First, dihydroxyacetone phosphate (or glycerone phosphate) from glycolysis is used by the cytosolic enzyme glycerol-3-phosphate dehydrogenase [NAD(+)] to synthesize sn-glycerol 3-phosphate. Second, the mitochondrial outer membrane enzyme glycerol-3-phosphate acyltransferase esterifies an acyl-group to the sn-1 position of sn-glycerol 3-phosphate to form 1-acyl-sn-glycerol 3-phosphate (lysophosphatidic acid or LPA). Third, the enzyme 1-acyl-sn-glycerol-3-phosphate acyltransferase converts LPA into phosphatidic acid (PA or 1,2-diacyl-sn-glycerol 3-phosphate) by esterifying an acyl-group to the sn-2 position of the glycerol backbone. PA is then transferred to the inner mitochondrial membrane to continue cardiolipin synthesis. Fourth, magnesium-dependent phosphatidate cytidylyltransferase catalyzes the conversion of PA into CDP-diacylglycerol. Fifth, CDP-diacylglycerol--glycerol-3-phosphate 3-phosphatidyltransferase synthesizes phosphatidylglycerophosphate (PGP). Sixth, phosphatidylglycerophosphatase and protein-tyrosine phosphatase dephosphorylates PGP to form phosphatidylglycerol (PG). Last, cardiolipin synthase catalyzes the synthesis of cardiolipin by transferring a phosphatidyl group from a second CDP-diacylglycerol to PG. It requires a divalent metal cation cofactor. Newly synthesized cardiolipins undergo remodeling, a process carried out by the enzyme tafazzin. A mutated tafazzin gene disrupts this post-synthetic remodeling and causes Barth syndrome (BTHS), an X-linked human disease (PMID: 16973164). BTHS patients seem to lack acyl specificity and consequently, many potential cardiolipin species can exist (PMID: 16226238).

Reactions
1. NADH + Dihydroxyacetone phosphate + Hydrogen Ion => NAD + Glycerol 3-phosphate; catalysed by Glycerol-3-phosphate dehydrogenase [NAD(+)], cytoplasmic (GPD1)
2. Isotridecanoyl-CoA + Glycerol 3-phosphate => Coenzyme A + LPA(i-13:0/0:0); catalysed by Glycerol-3-phosphate acyltransferase 1, mitochondrial (GPAM)
3. LPA(i-13:0/0:0) + Isotetradecanoyl-CoA => Coenzyme A + PA(i-13:0/i-14:0); catalysed by 1-acyl-sn-glycerol-3-phosphate acyltransferase epsilon (AGPAT5)
4. Cytidine triphosphate + PA(i-13:0/i-14:0) => CDP-DG(i-13:0/i-14:0) + Pyrophosphate; catalysed by Phosphatidate cytidylyltransferase 2 (CDS2); EC 2.7.7.41
5. CDP-DG(i-13:0/i-14:0) + Glycerol 3-phosphate => Cytidine monophosphate + PGP(i-13:0/i-14:0); catalysed by CDP-diacylglycerol--glycerol-3-phosphate 3-phosphatidyltransferase, mitochondrial (PGS1); EC 2.7.8.5
6. Water + PGP(i-13:0/i-14:0) => Phosphate + PG(i-13:0/i-14:0); catalysed by Phosphatidylglycerophosphatase and protein-tyrosine phosphatase 1 (PTPMT1)
7. CDP-DG(a-13:0/i-21:0) + PG(i-13:0/i-14:0) => Cytidine monophosphate + CL(i-13:0/i-14:0/a-13:0/i-21:0); catalysed by Cardiolipin synthase (CRLS1)

Linked pathways
Glycolysis via Dihydroxyacetone phosphate

Proteins
Phosphatidate cytidylyltransferase 2 (CDS2, O95674); Cardiolipin synthase (CRLS1, Q9UJA2); CDP-diacylglycerol--glycerol-3-phosphate 3-phosphatidyltransferase, mitochondrial (PGS1, Q32NB8); Glycerol-3-phosphate acyltransferase 1, mitochondrial (GPAM, Q9HCL2); Glycerol-3-phosphate dehydrogenase [NAD(+)], cytoplasmic (GPD1, P21695); Phosphatidylglycerophosphatase and protein-tyrosine phosphatase 1 (PTPMT1, Q8WUK0); 1-acyl-sn-glycerol-3-phosphate acyltransferase epsilon (AGPAT5, Q9NUQ2)

Metabolites
CDP-DG(a-13:0/i-21:0); CDP-DG(i-13:0/i-14:0); CL(i-13:0/i-14:0/a-13:0/i-21:0); Coenzyme A; Cytidine monophosphate; Cytidine triphosphate; Dihydroxyacetone phosphate; Glycerol 3-phosphate; Hydrogen Ion; Isotetradecanoyl-CoA; Isotridecanoyl-CoA; LPA(i-13:0/0:0); NAD; NADH; PA(i-13:0/i-14:0); PG(i-13:0/i-14:0); PGP(i-13:0/i-14:0); Phosphate; Pyrophosphate; Water

References
PMID 16678169, PMID 21173190, PMID 22409430, PMID 18238778, PMID 16460752, PMID 24549054, PMID 7772607, PMID 14702039, PMID 17974005